Model Exported from COBRA Toolbox (emilpaulitz/PCM): Fructose and mannose metabolism
Organism: an organism or community that the file does not name
13 reactions and 5 genes.

1. ATP:D-fructose-6-phosphate 1-phosphotransferase, EC 2.7.1.11
   Adenosine 5-triphosphate + H+, proton + D-Fructose 6-phosphate + 0.226403 prot_G00525 → Adenosine 5-diphosphate + Fructose 1,6-bisphosphate  (chloroplast)
   Genes: ATIshikawa_2G22350

2. ATP:D-fructose-6-phosphate 1-phosphotransferase, EC 2.7.1.11
   Adenosine 5-triphosphate + H+, proton + D-Fructose 6-phosphate + 0.218176 prot_G01425 → Adenosine 5-diphosphate + Fructose 1,6-bisphosphate  (chloroplast)
   Genes: ATIshikawa_5G59980

3. ATP:D-fructose 6-phosphotransferase, EC 2.7.1.1, 2.7.1.4
   Adenosine 5-triphosphate + H+, proton + D-Fructose + 0.00129479 prot_Q9C524 → Adenosine 5-diphosphate + D-Fructose 6-phosphate  (chloroplast)
   Genes: At1g66430

4. D-mannose-6-phosphate aldose-ketose-isomerase (reversible), EC 5.3.1.8
   D-Fructose 6-phosphate + 0.44695 prot_standard → 2 H+, proton + D-Mannose 6-phosphate  (chloroplast)
   Note: Evidence and GPR from Uniprot or BRENDA

5. D-mannose-6-phosphate aldose-ketose-isomerase, EC 5.3.1.8
   2 H+, proton + D-Mannose 6-phosphate + 0.44695 prot_standard → D-Fructose 6-phosphate  (chloroplast)
   Note: Evidence and GPR from Uniprot or BRENDA

6. GDP:D-mannose-1-phosphate guanylyltransferase, EC 2.7.7.22
   H+, proton + D-Mannose 1-phosphate + Guanosine diphosphate + 0.44695 prot_standard → Orthophosphate + GDP-mannose  (chloroplast)
   Note: Evidence and GPR from Uniprot or BRENDA

7. GDP-alpha-D-mannose 4,6-hydro-lyase (GDP-4-dehydro-alpha-D-rhamnose-forming);, EC 4.2.1.47
   GDP-mannose + 1.28653 prot_Q9SNY3 → H2O, water + GDP-4-dehydro-6-deoxy-D-mannose  (chloroplast)
   Genes: At5g66280
   Note: Evidence and GPR from Uniprot or BRENDA

8. GDP-L-fucose:NADP+ 4-oxidoreductase (3,5-epimerizing), EC 1.1.1.271
   NADPH + H+, proton + GDP-4-dehydro-6-deoxy-D-mannose + 0.44695 prot_standard → NADP+ + GDP-L-fucose  (chloroplast)
   Note: Imported from aragem model, gpr from Uniprot

9. GTP:alpha-D-mannose-1-phosphate guanylyltransferase, EC 2.7.7.13
   H+, proton + D-Mannose 1-phosphate + Guanosine triphosphate + 0.44695 prot_standard → Diphosphate, Pyrophosphate + GDP-mannose  (chloroplast)
   Note: Imported from aragem model, gpr from Uniprot

10. D-mannose 6-phosphate 1,6-phosphomutase, EC 5.4.2.8
   2 H+, proton + D-Mannose 6-phosphate + 0.44695 prot_standard → D-Mannose 1-phosphate  (chloroplast)
   Note: Evidence and GPR from Uniprot or BRENDA

11. D-mannose 6-phosphate 1,6-phosphomutase (reversible), EC 5.4.2.8
   D-Mannose 1-phosphate + 0.44695 prot_standard → 2 H+, proton + D-Mannose 6-phosphate  (chloroplast)
   Note: Evidence and GPR from Uniprot or BRENDA

12. D-glyceraldehyde-3-phosphate aldose-ketose-isomerase, EC 5.3.1.1
   Glyceraldehyde 3-phosphate + 0.00227774 prot_G00417 → glycerone phosphate  (chloroplast)
   Genes: ATIshikawa_2G21240

13. D-glyceraldehyde-3-phosphate aldose-ketose-isomerase (reversible), EC 5.3.1.1
   glycerone phosphate + 0.00711163 prot_G00417 → Glyceraldehyde 3-phosphate  (chloroplast)
   Genes: ATIshikawa_2G21240